# Cysteine and methionine metabolism - Blattabacterium sp. DPU
KEGG pathway blad00270
Organism: Blattabacterium sp. DPU (Prokaryotes > Bacteria > Bacteroidota > Blattabacterium)
Projected from a reference pathway through KEGG orthologs, so not all of it need apply to this organism.
Class: Metabolism > Amino acid metabolism

[Cysteine biosynthesis, serine => cysteine (module M00021, complete in this genome)]
Step 1: L-Serine <=> O-Acetyl-L-serine. L-Serine + Acetyl-CoA <=> O-Acetyl-L-serine + CoA (R00586, EC 2.3.1.30). Catalysed by serine O-acetyltransferase: G9C01_01670.
Step 2: O-Acetyl-L-serine + Hydrogen sulfide => L-Cysteine. O-Acetyl-L-serine + Hydrogen sulfide <=> L-Cysteine + Acetate (R00897, EC 2.5.1.47). Catalysed by cysteine synthase: cysK (G9C01_01675).

[Methionine biosynthesis, aspartate => homoserine => methionine (module M00017, partly present)]
Step 1: L-Aspartate => 4-Phospho-L-aspartate. ATP + L-Aspartate <=> ADP + 4-Phospho-L-aspartate (R00480, EC 2.7.2.4). Catalysed by bifunctional aspartokinase / homoserine dehydrogenase 1: thrA (G9C01_02775).
Step 2: 4-Phospho-L-aspartate => L-Aspartate 4-semialdehyde. L-Aspartate 4-semialdehyde + Orthophosphate + NADP+ <=> 4-Phospho-L-aspartate + NADPH + H+ (R02291, EC 1.2.1.11). Catalysed by aspartate-semialdehyde dehydrogenase: G9C01_01765.
Step 3: L-Aspartate 4-semialdehyde <=> L-Homoserine. L-Homoserine + NAD+ <=> L-Aspartate 4-semialdehyde + NADH + H+ (R01773, EC 1.1.1.3). Catalysed by bifunctional aspartokinase / homoserine dehydrogenase 1: thrA. Alternatively: L-Homoserine + NADP+ <=> L-Aspartate 4-semialdehyde + NADPH + H+ (R01775, EC 1.1.1.3). Catalysed by bifunctional aspartokinase / homoserine dehydrogenase 1: thrA.
Step 4: L-Homoserine <=> O-Succinyl-L-homoserine. Reaction R01777. No gene is listed for this step.
Step 5: O-Succinyl-L-homoserine => L-Cystathionine. Reaction R03260. No gene is listed for this step.
Step 6: From the product of step 3: L-Homoserine => O-Phospho-L-homoserine. ATP + L-Homoserine <=> ADP + O-Phospho-L-homoserine (R01771, EC 2.7.1.39). Catalysed by homoserine kinase: G9C01_02770.
Step 7: O-Phospho-L-homoserine => L-Cystathionine. Reaction R13363. No gene is listed for this step.
Step 8: L-Cystathionine => L-Homocysteine. Reaction R01286. No gene is listed for this step.
Step 9: L-Homocysteine => L-Methionine. 5-Methyltetrahydropteroyltri-L-glutamate + L-Homocysteine <=> Tetrahydropteroyltri-L-glutamate + L-Methionine (R04405, EC 2.1.1.14). Catalysed by 5-methyltetrahydropteroyltriglutamate--homocysteine methyltransferase: metE (G9C01_00875).

[Further reactions]
* L-Methionine => S-Adenosyl-L-methionine. Orthophosphate + Diphosphate + S-Adenosyl-L-methionine <=> ATP + L-Methionine + H2O (R00177, EC 2.5.1.6). Catalysed by S-adenosylmethionine synthetase: G9C01_01995.
* L-Cystathionine <=> L-Cysteine. L-Cystathionine + H2O <=> L-Cysteine + Ammonia + 2-Oxobutanoate (R01001, EC 4.4.1.1). Catalysed by cystathionine gamma-lyase / homocysteine desulfhydrase: G9C01_00035.
* 2-Oxobutanoate <=> (S)-2-Aminobutanoate. (S)-2-Aminobutanoate + 2-Oxoglutarate <=> 2-Oxobutanoate + L-Glutamate (R10991, EC 2.6.1.42). Catalysed by branched-chain amino acid aminotransferase: G9C01_02545.
* L-Cysteine <=> Pyruvate. L-Cysteine + H2O <=> Hydrogen sulfide + Pyruvate + Ammonia (R00782, EC 4.4.1.1). Catalysed by cystathionine gamma-lyase / homocysteine desulfhydrase: G9C01_00035.
* 3-Sulfino-L-alanine => 3-Sulfinylpyruvate. 3-Sulfino-L-alanine + 2-Oxoglutarate <=> 3-Sulfinylpyruvate + L-Glutamate (R02619, EC 2.6.1.1). Catalysed by aspartate aminotransferase: G9C01_02045.
* L-Cysteine <=> Mercaptopyruvate. L-Cysteine + 2-Oxoglutarate <=> Mercaptopyruvate + Glutamate (R00896, EC 2.6.1.1). Catalysed by aspartate aminotransferase: G9C01_02045.
* L-Cysteate <=> 3-Sulfopyruvate. L-Cysteate + 2-Oxoglutarate <=> 3-Sulfopyruvate + L-Glutamate (R02433, EC 2.6.1.1). Catalysed by aspartate aminotransferase: G9C01_02045.
* L-Cystine => Thiocysteine. L-Cystine + H2O <=> Pyruvate + Ammonia + Thiocysteine (R02408, EC 4.4.1.1). Catalysed by cystathionine gamma-lyase / homocysteine desulfhydrase: G9C01_00035.
* O-Phospho-L-serine <=> 3-Phosphonooxypyruvate. O-Phospho-L-serine + 2-Oxoglutarate <=> 3-Phosphonooxypyruvate + L-Glutamate (R04173, EC 2.6.1.52). Catalysed by phosphoserine aminotransferase: serC (G9C01_02410).
* 3-Phosphonooxypyruvate <=> 3-Phospho-D-glycerate. 3-Phospho-D-glycerate + NAD+ <=> 3-Phosphonooxypyruvate + NADH + H+ (R01513, EC 1.1.1.95). Catalysed by D-3-phosphoglycerate dehydrogenase / 2-oxoglutarate reductase: G9C01_01685.
* O-Phospho-L-serine => L-Cysteine. O-Phospho-L-serine + Hydrogen sulfide <=> L-Cysteine + Orthophosphate (R07274, EC 2.5.1.47). Catalysed by cysteine synthase: cysK.
* (2R)-3-Sulfolactate <=> 3-Sulfopyruvate. (2R)-3-Sulfolactate + NAD+ <=> 3-Sulfopyruvate + NADH + H+ (R07136, EC 1.1.1.37). Catalysed by malate dehydrogenase: mdh (G9C01_00265).

[Modules complete in this genome]
* Cysteine biosynthesis, serine => cysteine (M00021)
